One subsystem of NT5049 (franciscozorrilla/melanie_screen_GEMs), a genome-scale metabolic model of an organism or community that the file does not name: 13 reactions and 2 genes.
The model file names no subsystems; reactions are grouped by the subsystem or pathway that their identifiers have in BiGG, VMH, KEGG or MetaCyc, so a group may be only a fragment of its pathway.

1. Benzoate CoA ligase, EC 6.2.1.25
   ATP + Coenzyme A + 4 H+ + Benzoate -> AMP + Diphosphate + Benzoyl-CoA  (cytosol)
   Genes: NZ_LR699004_1_4396

2. Benzoylsuccinyl-CoA thiolase
   Coenzyme A + 4 H+ + O-Succinylbenzoyl-CoA <-> Succinyl-CoA + Benzoyl-CoA  (cytosol)

3. Succinyl:benzoate CoA transferase
   4 H+ + Succinyl-CoA + Benzoate <-> Succinate + Benzoyl-CoA  (cytosol)

4. Benzylsuccinate CoA-transferase, EC 2.8.3.15
   Succinyl-CoA + Benzylsuccinate <-> Succinate + Benzylsuccinyl-CoA  (cytosol)

5. Succinyl:4-hydroxybenzoate CoA transferase
   4-Hydroxybenzoate + Succinyl-CoA <-> Succinate + 4 hydroxybenoyl CoA  (cytosol)

6. 4-hydroxybenzoylCoA reducatse
   6 H+ + 4 hydroxybenoyl CoA + Ferredoxin (reduced form 4:2) -> H2O + Benzoyl-CoA + Ferredoxin (oxidized form 4:2)  (cytosol)

7. 4-hydroxybenzoate--coenzyme A ligase, EC 6.2.1.27
   4-Hydroxybenzoate + ATP + Coenzyme A -> AMP + Diphosphate + 4 hydroxybenoyl CoA  (cytosol)
   Genes: NZ_LR699004_1_4396

8. Benzylsuccinyl-CoA dehydrogenase
   Flavin adenine dinucleotide reduced + E-Phenylitaconyl-CoA -> Flavin adenine dinucleotide oxidized + Benzylsuccinyl-CoA  (cytosol)

9. Benzylsuccinate synthase, EC 4.1.99.11
   Fumarate + Toluene <-> Benzylsuccinate  (cytosol)

10. P-cresol transport vis diffusion (extra-organism to periplasm)
   P-Cresol [periplasm] <-> P-Cresol [extracellular space]

11. P-cresol methylhydroxylase (membrane bound, enzyme)
   H2O + P-Cresol + 2 Periplasmic cytochromes c type oxidized -> 2 H+ + 4-Hydroxy-benzyl alcohol + 2 Periplasmic cytochromes c type - reduced  (periplasm)

12. Phenylitaconyl-CoA hydratase, EC 4.2.1.-
   H2O + E-Phenylitaconyl-CoA <-> (Hydroxymethylphenyl)succinyl-CoA  (cytosol)

13. 2-[hydroxy(phenyl)methyl]-succinyl-CoA dehydrogenase
   Nicotinamide adenine dinucleotide + (Hydroxymethylphenyl)succinyl-CoA <-> H+ + Nicotinamide adenine dinucleotide - reduced + O-Succinylbenzoyl-CoA  (cytosol)
   Genes: NZ_LR699004_1_4021

Genes: NZ_LR699004_1_4396, NZ_LR699004_1_4021

Subsystem: Aromatic Compound degradation